One subsystem of Path2Models BMID000000142221, a genome-scale metabolic model of Corynebacterium pseudotuberculosis (strain 1002): 14 reactions and 11 genes.
The model assigns no subsystems; reactions are grouped by the KEGG pathway of their KEGG reaction, so a group may be only a fragment of its pathway. Arrows are two-way because the pipeline did not curate directions.

reaction | equation | compartment | EC | gene rule | PMID
alpha-D-Glucose 1-phosphate 1,6-phosphomutase | alpha-D-glucose 6-phosphate(2-) ⇌ alpha-D-glucose 1-phosphate(2-) | intracellular | 5.4.2.10, 5.4.2.2, 5.4.2.5, 5.4.2.6, 5.4.2.8 | Cp1002_1690 | -
UTP:alpha-D-glucose-1-phosphate uridylyltransferase | H(+) + diphosphate(3-) + UDP-D-glucose(2-) ⇌ H(+) + UTP (3-) + alpha-D-glucose 1-phosphate(2-) | intracellular | 2.7.7.9 | Cp1002_0668 | -
UDP-glucose:alpha-D-galactose-1-phosphate uridylyltransferase | alpha-D-galactose 1-phosphate(2-) + UDP-D-glucose(2-) ⇌ alpha-D-glucose 1-phosphate(2-) + UDP-alpha-D-galactose | intracellular | 2.7.7.12 | Cp1002_0807 | -
UDP-glucose 4-epimerase | UDP-D-glucose(2-) ⇌ UDP-alpha-D-galactose | intracellular | 5.1.3.2 | Cp1002_1214 | -
UTP:alpha-D-galactose-1-phosphate uridylyltransferase | H(+) + diphosphate(3-) + UDP-alpha-D-galactose ⇌ H(+) + UTP (3-) + alpha-D-galactose 1-phosphate(2-) | intracellular | 2.7.7.10 | Cp1002_0807 | -
ATP:D-galactose 1-phosphotransferase | H(+) + alpha-D-galactose 1-phosphate(2-) + ADP ⇌ ATP + D-galactopyranose | intracellular | 2.7.1.6 | Cp1002_0808 or Cp1002_1484 | -
UTP:D-Tagatose 6-phosphate 1-phosphotransferase | 2 H(+) + D-tagatose 1,6-bisphosphate + UDP ⇌ UTP (3-) + D-tagatofuranose 6-phosphate(2-) | intracellular | 2.7.1.11 | Cp1002_0877 | -
ATP:D-tagatose-6-phosphate 1-phosphotransferase | H(+) + D-tagatose 1,6-bisphosphate + ADP ⇌ ATP + D-tagatofuranose 6-phosphate(2-) | intracellular | 2.7.1.11, 2.7.1.144, 2.7.1.145, 2.7.1.56 | Cp1002_0877 | -
CTP:D-Tagatose 6-phosphate 1-phosphotransferase | 2 H(+) + D-tagatose 1,6-bisphosphate + CDP ⇌ CTP(3-) + D-tagatofuranose 6-phosphate(2-) | intracellular | 2.7.1.11 | Cp1002_0877 | -
ITP:D-Tagatose 6-phosphate 1-phosphotransferase | 2 H(+) + D-tagatose 1,6-bisphosphate + IDP ⇌ ITP(3-) + D-tagatofuranose 6-phosphate(2-) | intracellular | 2.7.1.11 | Cp1002_0877 | -
ATP:alpha-D-glucose 6-phosphotransferase | H(+) + alpha-D-glucose 6-phosphate(2-) + ADP ⇌ ATP + alpha-D-glucose | intracellular | 2.7.1.1, 2.7.1.2 | Cp1002_1414 or Cp1002_2062 or Cp1002_1204 | -
alpha-D-Glucose 6-phosphate phosphohydrolase | H2O + alpha-D-glucose 6-phosphate(2-) ⇌ phosphate + alpha-D-glucose | intracellular | 3.1.3.9 | Cp1002_1204 or Cp1002_1414 or Cp1002_2062 | -
Stachyose fructohydrolase | stachyose + H2O ⇌ beta-D-fructofuranose + manninotriose | intracellular | 3.2.1.26 | Cp1002_0786 | -
Raffinose fructohydrolase | H2O + raffinose ⇌ melibiose + beta-D-fructofuranose | intracellular | 3.2.1.26 | Cp1002_0786 | -

Subsystem: Galactose metabolism